Path2Models BMID000000140553: Limonene and pinene degradation
Organism: Bacillus megaterium (strain ATCC 12872 / QMB1551)
4 reactions and 8 genes.
The model assigns no subsystems; reactions are grouped by the KEGG pathway of their KEGG reaction, so a group may be only a fragment of its pathway. Arrows are two-way because the pipeline did not curate directions.

1. alpha-Pinene dehydrogenase (MNXR60106_i), EC 1.14.-.-
   H2O + Myrtenol + an oxidized electron acceptor <-> AH2 + dioxygen + alpha-pinene  (intracellular)
   Genes: BMQ_1861 or BMQ_pBM50008

2. alpha-Pinene monooxygenase (MNXR60109_i), EC 1.14.-.-
   H2O + pinocarveol <-> 2 H(+) + dioxygen + alpha-pinene + 2 e(-)  (intracellular)
   Genes: BMQ_1861 or BMQ_pBM50008

3. Aldehyde:NAD+ oxidoreductase (MNXR4546_i), EC 1.2.1.3
   H2O + perillyl aldehyde + NAD(+) <-> 2 H(+) + NADH(2-) + perillate  (intracellular)
   Genes: BMQ_1564 or BMQ_1891 or BMQ_2140 or BMQ_2374 or BMQ_3373

4. 2,6-Dimethyl-5-methylene-3-oxo-heptanoyl-CoA C-acetyltransferase (MNXR60115_i), EC 2.3.1.-
   CoA + 2,6-Dimethyl-5-methylene-3-oxo-heptanoyl-CoA <-> propionyl-CoA(4-) + 3-Isopropylbut-3-enoyl-CoA  (intracellular)
   Genes: BMQ_2838

Genes: BMQ_1861, BMQ_pBM50008, BMQ_1564, BMQ_1891, BMQ_2140, BMQ_2374, BMQ_3373, BMQ_2838